AGORA2 Escherichia coli CFT073: Squalene and cholesterol synthesis
Organism: Escherichia coli CFT073
4 reactions and 7 genes.

1. Diphosphomevalonate Decarboxylase, Cytosol
   (R)-5-Diphosphomevalonate + ATP → ADP + CO2 + Isopentenyl diphosphate + phosphate  (cytosol)
   Genes: WP_000137653.1

2. Isopentenyl-Diphosphate D-Isomerase, EC 5.3.3.2
   Isopentenyl diphosphate ⇌ Dimethylallyl diphosphate  (cytosol)
   Genes: C_RS16475 or WP_001192799.1

3. (2E,6E)-farnesyl-diphosphate diphosphate-lyase(alpha-farnesene-forming)
   Farnesyl diphosphate ⇌ alpha-Farnesene + Diphosphate  (cytosol)
   Genes: WP_001297933.1 or C_RS13630

4. Mevalonate Kinase (ATP) Cytosol
   ATP + (R)-mevalonate → (R)-5-phosphonatomevalonate(3-) + ADP + H+  (cytosol)
   Genes: WP_001219315.1 or WP_000559090.1